1382924.3 (emmamglass/Bacterial_Pathogens_GENRE_Database): Lipopolysaccharide biosynthesis
Organism: Helicobacter pylori oki422
19 reactions and 18 genes.
The model file names no subsystems; reactions are grouped by the subsystem or pathway that their identifiers have in BiGG, VMH, KEGG or MetaCyc, so a group may be only a fragment of its pathway.
The model names genes by KEGG entries, such as hpyb:HPOKI102_00015. These are probably homologs, not this organism's own genes.

1. 2-Dehydro-3-deoxy-D-octonate-8-phosphate (rxn32365_c), EC 2.5.1.55, 4.1.2.16
   H2O + Phosphoenolpyruvate + D-Arabinose5-phosphate -> 3-Deoxy-D-manno-octulosonate8-phosphate + Phosphate  (cytosol)
   Genes: hpyb:HPOKI102_00015

2. 3-Deoxy-Manno-Octulosonate-8-Phosphatase (rxn32076_c), EC 3.1.3.45
   H2O + 3-Deoxy-D-manno-octulosonate8-phosphate -> KDO + Phosphate  (cytosol)
   Genes: hpyb:HPOKI102_08060

3. CTP:3-deoxy-D-manno-octulosonate cytidylyltransferase (rxn02405_c), EC 2.7.7.38
   CTP + KDO -> CMP-KDO + PPi + H+  (cytosol)
   Genes: hpyb:HPOKI102_01455

4. Cmp-3-Deoxy-D-Manno-Oct-2-Ulosonate:(Kdo)-Lipid Iva 3-Deoxy-D-Manno-Oct-2-Ulosonate Transferase (rxn03439_c), EC 2.4.99.13
   CMP-KDO + KDO-lipid IV(A) <-> kdo2-lipid iva + CMP + H+  (cytosol)
   Genes: hpyb:HPOKI102_05010 or hor:Hore_18890 or aace:A0U92_05830

5. LAUROYLACYLTRAN-RXN (rxn20026_c), EC 2.3.1.-, 2.3.1.241
   kdo2-lipid iva + Dodecanoyl-ACP <-> Lauroyl-KDO2-lipid IV(A) + ACP  (cytosol)
   Genes: hpyb:HPOKI102_01705

6. (R)-3-Hydroxytetradecanoly-[Acyl-Carrier-Protein]:Udp-N-Acetyl-Glucosamine 3-O-(3-Hydroxytetradecanoyl)Transferase (rxn06729_c), EC 2.3.1.129
   UDP-N-acetylglucosamine + H+ + HMA <-> UDP-3-O-(beta-hydroxymyristoyl)-N-acetylglucosamine + ACP  (cytosol)
   Genes: hpyf:HPOKI422_00410

7. LpxC deacetylase (rxn31098_c), EC 3.5.1.108
   UDP-3-O-(beta-hydroxymyristoyl)-N-acetylglucosamine + H2O <-> UDP-3-O-(beta-hydroxymyristoyl)-D-glucosamine + Acetate  (cytosol)
   Genes: hpyb:HPOKI102_02280

8. (3R)-3-Hydroxymyristoyl-[Acyl-Carrier Protein]:Udp-3-O-[(3R)-3-Hydroxymyristoyl]-Alpha-D-Glucosamine N-Acetyltransferase (rxn06723_c), EC 2.3.1.191
   UDP-2,3-bis(3-hydroxytetradecanoyl)glucosamine + ACP <-> UDP-3-O-(beta-hydroxymyristoyl)-D-glucosamine + HMA  (cytosol)
   Genes: hpyf:HPOKI422_01270

9. Cmp-3-Deoxy-D-Manno-Oct-2-Ulosonate:Lipid Iva 3-Deoxy-D-Manno-Oct-2-Ulosonate Transferase (rxn03182_c), EC 2.4.99.12
   Lipid IV(A) + CMP-KDO <-> KDO-lipid IV(A) + CMP + H+  (cytosol)
   Genes: hpyb:HPOKI102_05010 or hor:Hore_18890 or aace:A0U92_05830

10. Udp-2,3-Diacylglucosamine Pyrophosphatase (rxn20046_c), EC 3.6.1.54
   UDP-2,3-bis(3-hydroxytetradecanoyl)glucosamine + H2O -> Lipid X + 2 H+ + UMP  (cytosol)
   Genes: hpyb:HPOKI102_05565

11. Udp-2,3-Bis(3-Hydroxytetradecanoyl)Glucosamine:2,3-Bis-(3-Hydroxytetradecanoyl)-Alpha-D-Glucosaminyl-1-Phosphate 2,3-Bis(3-Hydroxytetradecanoyl)-Glucosaminyltransferase (rxn03159_c), EC 2.4.1.182
   UDP-2,3-bis(3-hydroxytetradecanoyl)glucosamine + Lipid X <-> Lipid A disaccharide + UDP  (cytosol)
   Genes: hpyb:HPOKI102_02705 or bacc:BRDCF_p905

12. Lipid-A 4'-Kinase (rxn27286_c), EC 2.7.1.130
   ATP + Lipid A disaccharide <-> ADP + H+ + Lipid IV(A)  (cytosol)
   Genes: hpyb:HPOKI102_01955

13. sedoheptulose 7-phosphate isomerase (rxn13947_c), EC 5.3.1.28
   Sedoheptulose7-phosphate <-> D-Glycero-D-manno-heptose7-phosphate  (cytosol)
   Genes: hpyb:HPOKI102_02755

14. D-glycero-D-manno-heptose 7-phosphate kinase (rxn13941_c), EC 2.7.1.167
   D-Glycero-D-manno-heptose7-phosphate + ATP <-> D-Glycero-D-manno-heptose1-7-bisphosphate + ADP + H+  (cytosol)
   Genes: hpyf:HPOKI422_02725

15. D-Glycero-Beta-D-Manno-Heptose 1,7-Bisphosphate 7-Phosphohydrolase (rxn03919_c), EC 3.1.3.82
   H2O + D-Glycero-D-manno-heptose1-7-bisphosphate <-> Phosphate + D-Glycero-D-manno-heptose1-phosphate  (cytosol)
   Genes: hpyb:HPOKI102_02740

16. D-glycero-D-manno-hepose 1-phosphate adenyltransferase (rxn13940_c), EC 2.7.7.70
   D-Glycero-D-manno-heptose1-phosphate + ATP -> ADP-D-glycero-D-manno-heptose + PPi  (cytosol)
   Genes: hpyf:HPOKI422_02725

17. ADP-D-glycero-D-manno-heptose 6-epimerase (rxn03511_c), EC 5.1.3.20
   ADP-D-glycero-D-manno-heptose <-> ADP-L-glycero-D-manno-heptose  (cytosol)
   Genes: hpyb:HPOKI102_02745

18. D-glycero-alpha-D-manno-heptose 7-phosphate aldose-ketose-isomerase (rxn16611_c), EC 5.3.1.28
   Sedoheptulose7-phosphate <-> (5R)-5-[(1R)-1-hydroxy-2-(phosphonatooxy)ethyl]-alpha-D-lyxopyranose  (cytosol)
   Genes: hpyb:HPOKI102_02755

19. D-Glycero-Alpha-D-Manno-Heptose 1,7-Bisphosphate 7-Phosphohydrolase (rxn16613_c), EC 3.1.3.83
   (5R)-5-[(1R)-1-hydroxy-2-(phosphonatooxy)ethyl]-1-O-phosphonato-alpha-D-lyxopyranose + H2O <-> 1-O-phosphonato-D-glycero-alpha-D-manno-heptopyranose + Phosphate  (cytosol)
   Genes: hpyb:HPOKI102_02740